One subsystem of Path2Models BMID000000141590, a genome-scale metabolic model of Bacillus anthracis str. 'Ames Ancestor': 4 reactions and 4 genes.
The model assigns no subsystems; reactions are grouped by the KEGG pathway of their KEGG reaction, so a group may be only a fragment of its pathway. Arrows are two-way because the pipeline did not curate directions.

reaction | equation | compartment | EC | gene rule | PMID
R05657 | 1-phenanthrol + CH3-R <=> L-argininium(1+) + 1-methoxyphenanthrene | intracellular | 2.1.1.- | rlmD | -
R09180 | CH3-R + 1-Hydroxy-6-methoxypyrene <=> 1,6-Dimethoxypyrene + L-argininium(1+) | intracellular | 2.1.1.- | rlmD | -
R07687 | 2 H(+) + dioxygen + acene + 2 e(-) <=> Anthracene-9,10-dihydrodiol | intracellular | 1.14.-.- | cypA or GBAA_RS13010 or GBAA_RS16745 | -
R09177 | H(+) + S-adenosyl-L-homocysteine + 1-Methoxypyrene <=> S-adenosyl-L-methionine + 1-Hydroxypyrene | intracellular | 2.1.1.- | rlmD | -

Genes: rlmD, cypA, GBAA_RS13010, GBAA_RS16745

Subsystem: Polycyclic aromatic hydrocarbon degradation